KBase model GCF_000020385.1: Glycolysis / Gluconeogenesis
Organism: Trichlorobacter lovleyi SZ
17 reactions and 20 genes.
The model file names no subsystems; reactions are grouped by the subsystem or pathway that their identifiers have in BiGG, VMH, KEGG or MetaCyc, so a group may be only a fragment of its pathway.

- Oxaloacetate + GTP -> CO2 + GDP + Phosphoenolpyruvate in the cytosol. GTP:oxaloacetate carboxy-lyase (adding GTP;phosphoenolpyruvate-forming) (EC 4.1.1.32), encoded by GLOV_RS17145.
- ATP + Pyruvate <-> ADP + Phosphoenolpyruvate + H+ in the cytosol. ATP:pyruvate 2-O-phosphotransferase (EC 2.7.1.40), encoded by GLOV_RS07975.
- 2-Phospho-D-glycerate <-> H2O + Phosphoenolpyruvate in the cytosol. 2-phospho-D-glycerate hydro-lyase (phosphoenolpyruvate-forming) (EC 4.2.1.11), encoded by GLOV_RS10025.
- NAD + L-Lactate <-> NADH + Pyruvate + H+ in the cytosol. (S)-Lactate:NAD+ oxidoreductase (EC 1.1.1.27), encoded by GLOV_RS17535.
- Pyruvate + TPP + H+ -> CO2 + 2-Hydroxyethyl-ThPP in the cytosol. pyruvate:thiamin diphosphate acetaldehydetransferase (decarboxylating) (EC 1.2.4.1, 2.2.1.6, 4.1.1.1), encoded by GLOV_RS11850 or (GLOV_RS12400 and GLOV_RS12395).
- TPP + Acetaldehyde <-> 2-Hydroxyethyl-ThPP in the cytosol. rxn00544 (EC 4.1.1.1), encoded by GLOV_RS11850.
- ADPglucose + glycogen(n-1) <-> ADP + Glycogen in the cytosol. glycogen synthase (ADPGlc) (EC 2.4.1.21), encoded by GLOV_RS01855.
- ATP + beta-D-Glucose <-> ADP + H+ + beta-D-Glucose 6-phosphate in the cytosol. ATP:beta-D-glucose 6-phosphotransferase (EC 2.7.1.1, 2.7.1.2), encoded by GLOV_RS06220.
- beta-D-Glucose 6-phosphate <-> D-fructose-6-phosphate in the cytosol. beta-D-Glucose 6-phosphate ketol-isomerase (EC 5.3.1.9), encoded by GLOV_RS10030.
- D-glucose-6-phosphate <-> beta-D-Glucose 6-phosphate in the cytosol. alpha-D-Glucose 6-phosphate ketol-isomerase (EC 5.1.3.15, 5.3.1.9), encoded by GLOV_RS10030.
- 2-Phospho-D-glycerate <-> 3-Phosphoglycerate in the cytosol. 2-Phospho-D-glycerate 2,3-phosphomutase (EC 5.4.2.1, 5.4.2.11, 5.4.2.12), encoded by GLOV_RS17785.
- ATP + 3-Phosphoglycerate <-> ADP + 1,3-Bisphospho-D-glycerate in the cytosol. ATP:3-phospho-D-glycerate 1-phosphotransferase (EC 2.7.2.3), encoded by GLOV_RS08020.
- NAD + Phosphate + Glyceraldehyde3-phosphate <-> NADH + H+ + 1,3-Bisphospho-D-glycerate in the cytosol. D-Glyceraldehyde-3-phosphate:NAD+ oxidoreductase(phosphorylating) (EC 1.2.1.12, 1.2.1.59), encoded by GLOV_RS08015.
- NADPH + H+ + 1,3-Bisphospho-D-glycerate -> NADP + Phosphate + Glyceraldehyde3-phosphate in the cytosol. D-Glyceraldehyde-3-phosphate:NADP+ oxidoreductase(phosphorylating) (EC 1.2.1.13, 1.2.1.59), encoded by GLOV_RS12690.
- Glyceraldehyde3-phosphate <-> Glycerone-phosphate in the cytosol. D-glyceraldehyde-3-phosphate aldose-ketose-isomerase (EC 5.3.1.1), encoded by GLOV_RS08025.
- NAD + Ethanol <-> NADH + H+ + Acetaldehyde in the cytosol. Ethanol:NAD+ oxidoreductase (EC 1.1.1.1, 1.1.1.71), encoded by GLOV_RS02245 and GLOV_RS14220 and GLOV_RS00850 and GLOV_RS14850.
- H2O + NAD + Acetaldehyde -> NADH + Acetate + 2 H+ in the cytosol. Acetaldehyde:NAD+ oxidoreductase (EC 1.2.1.3, 1.2.1.5), encoded by GLOV_RS04485.

Genes: GLOV_RS11850, GLOV_RS07975, GLOV_RS08015, GLOV_RS04485, GLOV_RS17145, GLOV_RS10030, GLOV_RS17535, GLOV_RS08025, GLOV_RS01855, GLOV_RS06220, GLOV_RS08020, GLOV_RS17785, GLOV_RS02245, GLOV_RS14220, GLOV_RS00850, GLOV_RS14850, GLOV_RS12400, GLOV_RS12395, GLOV_RS10025, GLOV_RS12690